One subsystem of SRR9220240.asm1 (Gibbons-Lab/2021_microbiome_course_data), a genome-scale metabolic model of an organism or community that the file does not name: 19 reactions and 42 genes.
The model file names no subsystems; reactions are grouped by the subsystem or pathway that their identifiers have in BiGG, VMH, KEGG or MetaCyc, so a group may be only a fragment of its pathway.

- CoA + S Succinyldihydrolipoamide => Dihydrolipoamide + Succinyl-CoA in the cytosol. Oxoglutarate dehydrogenase (dihydrolipoamide S-succinyltransferase) (EC 2.3.1.61), encoded by k141_1086_26. MetaNetX MNXR95656.
- ATP + CoA + Succinate <=> ADP + Phosphate + Succinyl-CoA in the cytosol. Succinyl-CoA synthetase (ADP-forming) (EC 6.2.1.5), encoded by k141_1086_24 or k141_1250_280 or (k141_1086_24 and k141_1086_25). Rhea 17661, 17662; KEGG R00405; MetaNetX MNXR104635.
- FADH2 + Fumarate => FAD + Succinate in the cytosol. FRD (EC 1.3.5.1), encoded by (k141_1086_28 and k141_1086_29) or (k141_934_150 and k141_934_152 and k141_934_153). Rhea 30343, 30344; KEGG R00408; MetaNetX MNXR99636.
- 2-Demethylmenaquinol 8 + Fumarate => 2-Demethylmenaquinone 8 + Succinate in the cytosol. Fumarate reductase (EC 1.3.99.1), encoded by k141_1086_29 or (k141_1086_28 and k141_1086_29) or (k141_1086_28 and k141_1086_29 and k141_1086_30 and k141_1086_31) or (k141_934_150 and k141_934_151 and k141_934_152 and k141_934_153). MetaNetX MNXR99639.
- Fumarate + H2O <=> L-Malate in the cytosol. Fumarase (EC 4.2.1.2), encoded by k141_1250_449 or k141_1250_450 or k141_505_357 or k141_505_358 or k141_934_119 or (k141_1250_449 and k141_505_357). Rhea 12460, 12461; KEGG R01082; MetaNetX MNXR99705.
- L-Malate + NAD+ <=> H+ + NADH + Oxaloacetate in the cytosol. Malate dehydrogenase (EC 1.1.1.299, 1.1.1.37), encoded by k141_1856_37 or k141_409_118 or k141_967_3. Rhea 21432, 21433; KEGG R00342; MetaNetX MNXR101439.
- Acetyl-CoA + H2O + Oxaloacetate => Citrate + CoA + H+ in the cytosol. Citrate synthase (EC 2.3.3.1, 2.3.3.16, 2.3.3.3), encoded by k141_1086_33 or k141_1087_3 or k141_728_20. Rhea 16845, 16846; KEGG R00351; MetaNetX MNXR96920.
- Citrate <=> Isocitrate in the cytosol. Aconitate hydratase (EC 4.2.1.3), encoded by k141_1278_141 or k141_1278_98 or k141_1278_99 or k141_345_113. Rhea 10336, 10337; KEGG R01324; MetaNetX MNXR95384.
- Cis-Aconitate + H2O <=> Isocitrate in the cytosol. Aconitase (half-reaction B, Isocitrate hydro-lyase) (EC 4.2.1.3), encoded by k141_1278_141 or k141_1278_98 or k141_345_113 or k141_494_87. Rhea 22144, 22145; KEGG R01900; MetaNetX MNXR95387.
- Isocitrate + NADP+ <=> 2-Oxoglutarate + CO2 + NADPH in the cytosol. Isocitrate dehydrogenase (NADP) (EC 1.1.1.42), encoded by k141_410_110. Rhea 19629, 19630; KEGG R00267; MetaNetX MNXR100781.
- 2-Oxoglutarate + CoA + NAD+ => CO2 + NADH + Succinyl-CoA in the cytosol. 2-Oxogluterate dehydrogenase (EC 1.2.1.52, 1.2.4.2, 1.8.1.4, 2.3.1.61), encoded by (k141_1086_26 and k141_1086_27) or (k141_1278_139 and k141_1285_96) or (k141_1086_26 and k141_1086_27 and k141_1278_139) or (k141_1086_26 and k141_1086_27 and k141_728_47). Rhea 27786, 27787; KEGG R08549; MetaNetX MNXR95655.
- 2-Oxoglutarate + CoA + 2 Oxidized ferredoxin => CO2 + 2 Reduced ferredoxin + H+ + Succinyl-CoA in the cytosol. MNXR84838, encoded by k141_1086_27.
- 2-Oxoglutarate + H+ => CO2 + Succinic semialdehyde in the cytosol. 2 oxoglutarate decarboxylase (EC 4.1.1.71), encoded by k141_1086_27 or k141_1183_116 or k141_1183_24. Rhea 10524, 10525; KEGG R00272; MetaNetX MNXR102243.
- Citrate <=> Cis-Aconitate + H2O in the cytosol. Aconitase (half-reaction A, Citrate hydro-lyase) (EC 4.2.1.3), encoded by k141_1278_141 or k141_1278_98 or k141_345_113 or k141_494_87. Rhea 10228, 10229; KEGG R01325; MetaNetX MNXR95386.
- Citrate => Acetate + Oxaloacetate in the cytosol. Citrate lyase (EC 4.1.3.6), encoded by (k141_1086_115 and k141_1086_116) or (k141_1086_114 and k141_1086_115 and k141_1086_116) or (k141_1086_114 and k141_1086_115 and k141_1086_116 and k141_1086_117). Rhea 10760, 10761; KEGG R00362; MetaNetX MNXR96731.
- L-Malate + Ubiquinone-8 => Oxaloacetate + Ubiquinol-8 in the cytosol. Malate dehydrogenase (ubiquinone 8 as acceptor), encoded by k141_1087_42. Rhea 29083, 29084; MetaNetX MNXR101440.
- L-Malate + Menaquinone 8 => Menaquinol 8 + Oxaloacetate in the cytosol. Malate dehydrogenase (menaquinone 8 as acceptor), encoded by k141_1087_42. Rhea 29087, 29088; MetaNetX MNXR101441.
- Fumarate + Menaquinol 8 => Menaquinone 8 + Succinate in the cytosol. Fumarate reductase, encoded by k141_1086_29 or (k141_1086_28 and k141_1086_29) or (k141_1086_28 and k141_1086_29 and k141_1086_30 and k141_1086_31) or (k141_934_150 and k141_934_151 and k141_934_152 and k141_934_153). Rhea 29215, 29216; MetaNetX MNXR99637.
- FADH2 + Fumarate => FAD + Succinate in the cytosol. Succinate dehydrogenase (EC 1.3.5.1), encoded by k141_1097_49 or k141_505_318 or (k141_1086_28 and k141_1086_29) or (k141_934_150 and k141_934_152 and k141_934_153) or (k141_1086_28 and k141_1086_29 and k141_1086_30 and k141_1086_31). Rhea 30343, 30344; KEGG R00408; MetaNetX MNXR99636.

Subsystem: Citric Acid Cycle